One subsystem of L_rhamnosus_GG (RLChang-Lab/iGR413-LGG), a genome-scale metabolic model of an organism or community that the file does not name: 7 reactions and 6 genes.

- 2 Pyruvate + H+ → CO2 + (S)-2-Acetolactate in the cytoplasm. Acetolactate synthase (EC 2.2.1.6), encoded by LGG_01899.
- (S)-2-Acetolactate + H+ → CO2 + R Acetoin in the cytoplasm. Acetolactate decarboxylase (EC 4.1.1.5), encoded by LGG_01898.
- (S)-2-Acetolactate + H+ + 0.5 O2 → CO2 + H2O + Diacetyl in the cytoplasm. Oxidative decarboxylation of acetolacate chemical, no gene assigned.
- CoA + Pyruvate → Acetyl-CoA + Formate in the cytoplasm. Pyruvate formate lyase (EC 2.3.1.54), encoded by LGG_01421.
- 2 Acetyl-CoA ⇌ CoA + Acetoacetyl-CoA in the cytoplasm. 3-ketoacyl-CoA thiolase (EC 2.3.1.9), encoded by LGG_01839.
- Acetyl-CoA + Acetoacetyl-CoA + H2O ⇌ CoA + Hydroxymethylglutaryl CoA + H+ in the cytoplasm. Hydroxymethylglutaryl CoA synthase (EC 2.3.3.10), encoded by LGG_01837.
- Succinic semialdehyde + H2O + NADP+ → NADPH + Succinate + 2 H+ in the cytoplasm. Succinate-semialdehyde dehydrogenase (NADP) (EC 1.2.1.79, 1.2.1.16), encoded by LGG_02286.

Genes: LGG_01899, LGG_01839, LGG_01898, LGG_01421, LGG_01837, LGG_02286

Subsystem: Butanoate metabolism